Nucleotide Salvage Pathway in an organism or community that the file does not name
Subsystem of 1362_or_mb1_mdr_rdr_dp_mb2_lib_bz_fix (JorgeAEP/JorgeEspejel_MasterThesis), a genome-scale metabolic model of an organism or community that the file does not name. It holds 95 reactions and 77 genes.
The model file names no subsystems; reactions are grouped by the subsystem or pathway that their identifiers have in BiGG, VMH, KEGG or MetaCyc, so a group may be only a fragment of its pathway.

1. 3'-nucleotidase (CMP) (periplasm) (3NTD4pp), EC 3.1.3.6
   3 CMP + H2O => Cytidine + Phosphate  (periplasm)
   Genes: EBJKAJ_02534

2. 3'-nucleotidase (AMP) (periplasm) (3NTD7pp), EC 3.1.3.6
   3 AMP + H2O => Adenosine + Phosphate  (periplasm)
   Genes: EBJKAJ_02534

3. Adenylate kinase (ADK1), EC 2.7.4.3
   AMP + ATP <=> 2 ADP  (cytosol)
   Genes: EBJKAJ_00647

4. Adentylate kinase (GTP) (ADK3), EC 2.7.4.10, 2.7.4.4
   AMP + GTP <=> ADP + GDP  (cytosol)
   Genes: EBJKAJ_00647

5. Adenylate cyclase (ADNCYC), EC 4.6.1.1
   ATP => CAMP + Diphosphate  (cytosol)
   Genes: EBJKAJ_00295 or EBJKAJ_01121 or EBJKAJ_02609

6. 3',5'-cyclic-nucleotide phosphodiesterase (PDE1), EC 3.1.4.17, 3.1.4.53
   CAMP + H2O => AMP + H+  (cytosol)

7. ADPribose diphosphatase (ADPRDP), EC 3.6.1.13
   ADPribose + H2O => AMP + 2 H+ + Alpha-D-Ribose 5-phosphate  (cytosol)
   Genes: EBJKAJ_02253 or EBJKAJ_02298 or EBJKAJ_02508

8. AMP nucleosidase (AMPN), EC 3.2.2.4
   AMP + H2O => Adenine + Alpha-D-Ribose 5-phosphate  (cytosol)
   Genes: EBJKAJ_00917

9. Adenine deaminase (ADD), EC 3.5.4.2
   Adenine + H2O + H+ => Hypoxanthine + Ammonium  (cytosol)
   Genes: EBJKAJ_00962 or EBJKAJ_02584 or EBJKAJ_03657

10. Hypoxanthine dehydrogenase (HXAND), EC 1.17.1.4
   H2O + Hypoxanthine + Nicotinamide adenine dinucleotide => H+ + Nicotinamide adenine dinucleotide - reduced + Xanthine  (cytosol)
   Genes: EBJKAJ_00448 or EBJKAJ_01645 or EBJKAJ_01646 or EBJKAJ_03803 or EBJKAJ_03805 or (EBJKAJ_03803 and EBJKAJ_03804) or (EBJKAJ_03803 and EBJKAJ_03804 and EBJKAJ_03805)

11. Xanthine dehydrogenase (XAND), EC 1.17.1.4
   H2O + Nicotinamide adenine dinucleotide + Xanthine => H+ + Nicotinamide adenine dinucleotide - reduced + Urate  (cytosol)
   Genes: EBJKAJ_01645 or EBJKAJ_01646 or EBJKAJ_03803 or EBJKAJ_03805 or (EBJKAJ_03803 and EBJKAJ_03804) or (EBJKAJ_03803 and EBJKAJ_03804 and EBJKAJ_03805)

12. Xanthine phosphoribosyltransferase (XPPT), EC 2.4.2.22, 2.4.2.8
   5-Phospho-alpha-D-ribose 1-diphosphate + Xanthine => Diphosphate + Xanthosine 5'-phosphate  (cytosol)
   Genes: EBJKAJ_02764

13. 5'-nucleotidase (XMP) (NTD10), EC 3.1.3.5
   H2O + Xanthosine 5'-phosphate => Phosphate + Xanthosine  (cytosol)
   Genes: EBJKAJ_02534

14. Xanthosine hydrolase (XTSNH), EC 3.2.2.1
   H2O + Xanthosine => D-Ribose + Xanthine  (cytosol)
   Genes: EBJKAJ_00598

15. Hypoxanthine phosphoribosyltransferase (Hypoxanthine) (HXPRT), EC 2.4.2.8
   Hypoxanthine + 5-Phospho-alpha-D-ribose 1-diphosphate => IMP + Diphosphate  (cytosol)
   Genes: EBJKAJ_02764

16. 5'-nucleotidase (IMP) (NTD11), EC 3.1.3.5, 3.1.3.99
   H2O + IMP => Inosine + Phosphate  (cytosol)
   Genes: EBJKAJ_02534 or EBJKAJ_02811

17. Inosine hydrolase (INSH), EC 3.2.2.1, 3.2.2.2, 3.2.2.8
   H2O + Inosine => Hypoxanthine + D-Ribose  (cytosol)
   Genes: EBJKAJ_00598

18. Adenine phosphoribosyltransferase (ADPT), EC 2.4.2.7, 2.4.2.8
   Adenine + 5-Phospho-alpha-D-ribose 1-diphosphate => AMP + Diphosphate  (cytosol)
   Genes: EBJKAJ_02290

19. Ap4A synthetase (AP4AS), EC 2.7.7
   2 ATP + H+ => P1,P4-Bis(5'-adenosyl) tetraphosphate + Diphosphate  (cytosol)
   Genes: EBJKAJ_03198

20. Ap4A hydrolase (AP4AH), EC 3.6.1.41
   P1,P4-Bis(5'-adenosyl) tetraphosphate + H2O => 2 ADP + 2 H+  (cytosol)
   Genes: EBJKAJ_02273

21. ATP amine hydrolysis (spontaneous) (ATPHs), EC 3.5.4.17, 3.5.4.18
   ATP + H2O + H+ => ITP + Ammonium  (cytosol)
   Genes: none (spontaneous)

22. Adentylate kinase (ITP) (ADK4)
   AMP + ITP <=> ADP + IDP  (cytosol)
   Genes: EBJKAJ_00647

23. Nucleoside-triphosphatase (ITP) (NTP10), EC 3.6.1.5
   H2O + ITP => H+ + IDP + Phosphate  (cytosol)
   Genes: EBJKAJ_00908

24. Nucleoside triphosphate pyrophosphorylase (itp) (NTPP9), EC 3.6.1.-, 3.6.1.8, 3.6.1.9
   H2O + ITP => H+ + IMP + Diphosphate  (cytosol)
   Genes: EBJKAJ_00614

25. Cytosine deaminase (CSND), EC 3.5.4.1
   Cytosine + H2O + H+ => Ammonium + Uracil  (cytosol)
   Genes: EBJKAJ_01676 or EBJKAJ_03414

26. Uracil phosphoribosyltransferase (UPPRT), EC 2.4.2.9
   5-Phospho-alpha-D-ribose 1-diphosphate + Uracil => Diphosphate + UMP  (cytosol)
   Genes: EBJKAJ_00159

27. 5'-nucleotidase (UMP) (NTD2), EC 3.1.3.5
   H2O + UMP => Phosphate + Uridine  (cytosol)
   Genes: EBJKAJ_01834 or EBJKAJ_02534

28. UMP kinase (UMPK), EC 2.7.4.14, 2.7.4.22, 2.7.4.4
   ATP + UMP <=> ADP + UDP  (cytosol)
   Genes: EBJKAJ_02630 or EBJKAJ_03441

29. Cytidylate kinase (CMP) (CYTK1), EC 2.7.4.14, 2.7.4.25
   ATP + CMP <=> ADP + CDP  (cytosol)
   Genes: EBJKAJ_03441

30. Nucleoside-diphosphate kinase (ATP:CDP) (NDPK3), EC 2.7.4.6
   ATP + CDP <=> ADP + CTP  (cytosol)
   Genes: EBJKAJ_03429

31. Nucleoside-triphosphatase (CTP) (NTP5), EC 3.6.1.15, 3.6.1.5
   CTP + H2O => CDP + H+ + Phosphate  (cytosol)
   Genes: EBJKAJ_00612 or EBJKAJ_00908

32. Pyruvate kinase(4) (PYK4), EC 2.7.1.40
   CDP + H+ + Phosphoenolpyruvate => CTP + Pyruvate  (cytosol)
   Genes: EBJKAJ_00565

33. Nucleoside triphosphate pyrophosphorylase (ctp) (NTPP4), EC 3.6.1.65, 3.6.1.8, 3.6.1.9
   CTP + H2O => CMP + H+ + Diphosphate  (cytosol)
   Genes: EBJKAJ_01953 or EBJKAJ_02101 or EBJKAJ_02255

34. Ribonucleoside-triphosphate reductase (CTP) (flavodoxin) (RNTR3c)
   CTP + Flavodoxin (reduced) - obsolete => DCTP + Flavodoxin (oxidized) - obsolete + H2O  (cytosol)

35. DCTP deaminase (DCTPD), EC 3.5.4.13
   DCTP + H2O + H+ => DUTP + Ammonium  (cytosol)
   Genes: EBJKAJ_02940

36. DUTP diphosphatase (DUTPDP), EC 3.6.1.-, 3.6.1.23, 3.6.1.9
   DUTP + H2O => DUMP + H+ + Diphosphate  (cytosol)
   Genes: EBJKAJ_01003

37. 5'-nucleotidase (dUMP) (NTD1), EC 3.1.3.5, 3.1.3.89
   DUMP + H2O => Deoxyuridine + Phosphate  (cytosol)
   Genes: EBJKAJ_01834 or EBJKAJ_02534

38. Deoxyuridine kinase (ATP:Deoxyuridine) (DURIK1), EC 2.7.1.145, 2.7.1.21
   ATP + Deoxyuridine => ADP + DUMP + H+  (cytosol)
   Genes: EBJKAJ_01424

39. Thymidylate synthase (TMDS), EC 2.1.1.45
   DUMP + 5,10-Methylenetetrahydrofolate => 7,8-Dihydrofolate + DTMP  (cytosol)
   Genes: EBJKAJ_02271

40. DTMP kinase (DTMPK), EC 2.7.4.12, 2.7.4.13, 2.7.4.9
   ATP + DTMP <=> ADP + DTDP  (cytosol)
   Genes: EBJKAJ_02744

41. Nucleoside-diphosphate kinase (ATP:dTDP) (NDPK4), EC 2.7.4.6
   ATP + DTDP <=> ADP + DTTP  (cytosol)
   Genes: EBJKAJ_03429

42. Nucleoside triphosphate pyrophosphorylase (dttp) (NTPP7), EC 3.6.1.19, 3.6.1.9
   DTTP + H2O => DTMP + H+ + Diphosphate  (cytosol)
   Genes: EBJKAJ_02255 or EBJKAJ_02595

43. 5'-nucleotidase (dTMP) (NTD5), EC 3.1.3.35, 3.1.3.5, 3.1.3.89
   DTMP + H2O => Phosphate + Thymidine  (cytosol)
   Genes: EBJKAJ_01834 or EBJKAJ_02534

44. Thymidine kinase (ATP:thymidine) (TMDK1), EC 2.7.1.145, 2.7.1.21
   ATP + Thymidine => ADP + DTMP + H+  (cytosol)
   Genes: EBJKAJ_01424

45. Thymidine phosphorylase (TMDPP), EC 2.4.2.2, 2.4.2.4
   Phosphate + Thymidine <=> 2-Deoxy-D-ribose 1-phosphate + Thymine  (cytosol)

46. RE2954 (PYK6)
   DTDP + H+ + Phosphoenolpyruvate => DTTP + Pyruvate  (cytosol)
   Genes: EBJKAJ_00565

47. Uridylate kinase (dUMP) (URIDK2r), EC 2.7.4.13, 2.7.4.4, 2.7.4.9
   ATP + DUMP <=> ADP + DUDP  (cytosol)
   Genes: EBJKAJ_02630 or EBJKAJ_02744

48. Nucleoside-diphosphate kinase (ATP:dUDP) (NDPK6), EC 2.7.4.6
   ATP + DUDP <=> ADP + DUTP  (cytosol)
   Genes: EBJKAJ_03429

49. Nucleoside-diphosphate kinase (ATP:dCDP) (NDPK7), EC 2.7.4.6
   ATP + DCDP <=> ADP + DCTP  (cytosol)
   Genes: EBJKAJ_03429

50. Nucleoside triphosphate pyrophosphorylase (dctp) (NTPP3), EC 3.6.1.12, 3.6.1.65, 3.6.1.9
   DCTP + H2O => DCMP + H+ + Diphosphate  (cytosol)
   Genes: EBJKAJ_01953 or EBJKAJ_02101 or EBJKAJ_02255

51. Cytidylate kinase (dCMP) (CYTK2), EC 2.7.4.13, 2.7.4.14, 2.7.4.25
   ATP + DCMP <=> ADP + DCDP  (cytosol)
   Genes: EBJKAJ_03441

52. 5'-nucleotidase (dCMP) (NTD3), EC 3.1.3.5, 3.1.3.89
   DCMP + H2O => Deoxycytidine + Phosphate  (cytosol)
   Genes: EBJKAJ_02534

53. Ribonucleoside-diphosphate reductase (CDP) (RNDR3), EC 1.17.4.1
   CDP + Reduced thioredoxin => DCDP + H2O + Oxidized thioredoxin  (cytosol)
   Genes: EBJKAJ_00570 or EBJKAJ_01530 or EBJKAJ_01717 or (EBJKAJ_00570 and EBJKAJ_00571) or (EBJKAJ_00570 and EBJKAJ_00571 and EBJKAJ_01530) or (EBJKAJ_00570 and EBJKAJ_00571 and EBJKAJ_02582)

54. Ribonucleoside-diphosphate reductase (CDP) (glutaredoxin) (RNDR3b)
   CDP + Glutaredoxin (reduced) => DCDP + Glutaredoxin (oxidized) + H2O  (cytosol)
   Genes: EBJKAJ_00067 or EBJKAJ_00289 or EBJKAJ_00570

55. Diguanylate cyclase (DGUNC)
   2 GTP => 2 Diphosphate + Cyclic diguanosine monophosphate  (cytosol)
   Genes: EBJKAJ_00145 or EBJKAJ_00203 or EBJKAJ_00442 or EBJKAJ_00624 or EBJKAJ_01122 or EBJKAJ_01198 or EBJKAJ_01944 or EBJKAJ_02258 or EBJKAJ_02831 or EBJKAJ_03489 or EBJKAJ_03743 or EBJKAJ_03774

56. GTP amine hydrolysis (spontaneous) (GTPHs)
   GTP + H2O + H+ => Ammonium + XTP  (cytosol)
   Genes: none (spontaneous)

57. Nucleoside triphosphate pyrophosphorylase (xtp) (NTPP11), EC 3.6.1.-, 3.6.1.66
   H2O + XTP => H+ + Diphosphate + Xanthosine 5'-phosphate  (cytosol)
   Genes: EBJKAJ_00614

58. Guanylate cyclase (GUACYC), EC 4.6.1.1, 4.6.1.2
   GTP => 3',5'-Cyclic GMP + Diphosphate  (cytosol)
   Genes: EBJKAJ_00295 or EBJKAJ_01122 or EBJKAJ_02773 or EBJKAJ_02831 or EBJKAJ_02852

59. 3',5'-cyclic-nucleotide phosphodiesterase (PDE4), EC 3.1.4.17, 3.1.4.35
   3',5'-Cyclic GMP + H2O => GMP + H+  (cytosol)
   Genes: EBJKAJ_00145 or EBJKAJ_02823

60. Guanylate kinase (GMP:ATP) (GK1), EC 2.7.4.8
   ATP + GMP <=> ADP + GDP  (cytosol)
   Genes: EBJKAJ_00610

61. 5'-nucleotidase (GMP) (NTD9), EC 3.1.3.5
   GMP + H2O => Guanosine + Phosphate  (cytosol)
   Genes: EBJKAJ_02534

62. Purine-nucleoside phosphorylase (Guanosine) (PUNP3), EC 2.4.2.1, 2.4.2.15
   Guanosine + Phosphate <=> Guanine + Alpha-D-Ribose 1-phosphate  (cytosol)

63. Guanine deaminase (GUAD), EC 3.5.4.3
   Guanine + H2O + H+ => Ammonium + Xanthine  (cytosol)
   Genes: EBJKAJ_02569

64. Guanine phosphoribosyltransferase (GUAPRT), EC 2.4.2.22, 2.4.2.7, 2.4.2.8
   Guanine + 5-Phospho-alpha-D-ribose 1-diphosphate => GMP + Diphosphate  (cytosol)
   Genes: EBJKAJ_02764

65. Linear diguanylate phosphodiesterase (LDGUNPD)
   5-Phosphoguanylyl(3->5)guanosine + H2O => 2 GMP + H+  (cytosol)

66. Nucleoside diphosphatase  GDP (NDP3), EC 3.6.1.42, 3.6.1.5, 3.6.1.6
   GDP + H2O => GMP + H+ + Phosphate  (cytosol)
   Genes: EBJKAJ_03210

67. Nucleoside-diphosphate kinase (ATP:GDP) (NDPK1), EC 2.7.4.6
   ATP + GDP <=> ADP + GTP  (cytosol)
   Genes: EBJKAJ_03429

68. Nucleoside-diphosphate kinase (ATP:UDP) (NDPK2), EC 2.7.4.6
   ATP + UDP <=> ADP + UTP  (cytosol)
   Genes: EBJKAJ_03429

69. Nucleoside triphosphate pyrophosphorylase (utp) (NTPP8), EC 3.6.1.8, 3.6.1.9
   H2O + UTP => H+ + Diphosphate + UMP  (cytosol)
   Genes: EBJKAJ_02255 or EBJKAJ_02595

70. Nicotinate-nucleotide adenylyltransferase (NNATr), EC 2.7.7.1, 2.7.7.18
   ATP + H+ + Nicotinate D-ribonucleotide <=> Deamino-NAD+ + Diphosphate  (cytosol)
   Genes: EBJKAJ_02588

71. 5'-nucleotidase (CMP) (NTD4), EC 3.1.3.5, 3.1.3.91
   CMP + H2O => Cytidine + Phosphate  (cytosol)
   Genes: EBJKAJ_02534

72. 5'-nucleotidase (AMP) (NTD7), EC 3.1.3.5
   AMP + H2O => Adenosine + Phosphate  (cytosol)
   Genes: EBJKAJ_02534 or EBJKAJ_03125

73. Adenosine kinase (ADNK1), EC 2.7.1.20, 2.7.1.74
   Adenosine + ATP => ADP + AMP + H+  (cytosol)
   Genes: EBJKAJ_00647 or EBJKAJ_01686

74. Nucleoside-triphosphatase (GTP) (NTP3), EC 3.6.1.15, 3.6.1.5, 3.6.5.1, 3.6.5.2, 3.6.5.3, 3.6.5.4, 3.6.5.5, 3.6.5.6
   GTP + H2O => GDP + H+ + Phosphate  (cytosol)
   Genes: EBJKAJ_00908 or EBJKAJ_02365 or EBJKAJ_02545 or EBJKAJ_02995 or (EBJKAJ_00355 and EBJKAJ_02353 and EBJKAJ_02365)

75. Nucleoside triphosphate pyrophosphorylase (gtp) (NTPP2), EC 3.6.1.-, 3.6.1.8, 3.6.1.9
   GTP + H2O => GMP + H+ + Diphosphate  (cytosol)
   Genes: EBJKAJ_02101 or EBJKAJ_02255

76. Nucleoside triphosphate pyrophosphorylase (atp) (NTPP6), EC 3.6.1.8, 3.6.1.9
   ATP + H2O => AMP + H+ + Diphosphate  (cytosol)
   Genes: EBJKAJ_02255

77. Pyruvate kinase(2) (PYK2), EC 2.7.1.40
   H+ + Phosphoenolpyruvate + UDP => Pyruvate + UTP  (cytosol)
   Genes: EBJKAJ_00565

78. Pyruvate kinase(3) (PYK3), EC 2.7.1.40
   GDP + H+ + Phosphoenolpyruvate => GTP + Pyruvate  (cytosol)
   Genes: EBJKAJ_00565

79. Ribonucleoside-diphosphate reductase (ADP) (RNDR1), EC 1.17.4.1
   ADP + Reduced thioredoxin => DADP + H2O + Oxidized thioredoxin  (cytosol)
   Genes: EBJKAJ_00570 or EBJKAJ_01530 or EBJKAJ_01717 or (EBJKAJ_00570 and EBJKAJ_00571) or (EBJKAJ_00570 and EBJKAJ_00571 and EBJKAJ_01530) or (EBJKAJ_00570 and EBJKAJ_00571 and EBJKAJ_02582)

80. Deoxyadenylate kinase (DADK), EC 2.7.4.11, 2.7.4.13, 2.7.4.3
   ATP + DAMP <=> ADP + DADP  (cytosol)
   Genes: EBJKAJ_00647

81. Nucleoside-diphosphate kinase (ATP:dADP) (NDPK8), EC 2.7.4.6
   ATP + DADP <=> ADP + DATP  (cytosol)
   Genes: EBJKAJ_03429

82. DATP amine hydrolysis (spontaneous) (DATPHs)
   DATP + H2O + H+ => DITP(4-) + Ammonium  (cytosol)
   Genes: none (spontaneous)

83. Nucleoside triphosphate pyrophosphorylase (ditp) (NTPP10), EC 3.6.1.-, 3.6.1.66
   DITP(4-) + H2O => DIMP C10H12N4O7P + H+ + Diphosphate  (cytosol)
   Genes: EBJKAJ_00614

84. 5'-nucleotidase (dIMP) (NTD12)
   DIMP C10H12N4O7P + H2O => Deoxyinosine + Phosphate  (cytosol)
   Genes: EBJKAJ_02534

85. Nucleoside triphosphate pyrophosphorylase (datp) (NTPP5), EC 3.6.1.19, 3.6.1.9
   DATP + H2O => DAMP + H+ + Diphosphate  (cytosol)
   Genes: EBJKAJ_02255

86. 5'-nucleotidase (dAMP) (NTD6), EC 3.1.3.5, 3.1.3.89
   DAMP + H2O => Deoxyadenosine + Phosphate  (cytosol)
   Genes: EBJKAJ_02534

87. Ribonucleoside-diphosphate reductase (ADP) (glutaredoxin) (RNDR1b)
   ADP + Glutaredoxin (reduced) => DADP + Glutaredoxin (oxidized) + H2O  (cytosol)
   Genes: EBJKAJ_00067 or EBJKAJ_00289 or EBJKAJ_00570

88. Ribonucleoside-diphosphate reductase (GDP) (RNDR2), EC 1.17.4.1
   GDP + Reduced thioredoxin => DGDP + H2O + Oxidized thioredoxin  (cytosol)
   Genes: EBJKAJ_00570 or EBJKAJ_01530 or EBJKAJ_01717 or (EBJKAJ_00570 and EBJKAJ_00571) or (EBJKAJ_00570 and EBJKAJ_00571 and EBJKAJ_01530) or (EBJKAJ_00570 and EBJKAJ_00571 and EBJKAJ_02582)

89. Deoxyguanylate kinase (dGMP:ATP) (DGK1), EC 2.7.4.12, 2.7.4.13, 2.7.4.8
   ATP + DGMP <=> ADP + DGDP  (cytosol)
   Genes: EBJKAJ_00610

90. Nucleoside-diphosphate kinase (ATP:dGDP) (NDPK5), EC 2.7.4.6
   ATP + DGDP <=> ADP + DGTP  (cytosol)
   Genes: EBJKAJ_03429

91. Nucleoside triphosphate pyrophosphorylase (dgtp) (NTPP1), EC 3.6.1.-, 3.6.1.19, 3.6.1.9
   DGTP + H2O => DGMP + H+ + Diphosphate  (cytosol)
   Genes: EBJKAJ_02101 or EBJKAJ_02255

92. 5'-nucleotidase (dGMP) (NTD8), EC 3.1.3.5, 3.1.3.89
   DGMP + H2O => Deoxyguanosine + Phosphate  (cytosol)
   Genes: EBJKAJ_02534

93. Ribonucleoside-diphosphate reductase (GDP) (glutaredoxin) (RNDR2b)
   GDP + Glutaredoxin (reduced) => DGDP + Glutaredoxin (oxidized) + H2O  (cytosol)
   Genes: EBJKAJ_00067 or EBJKAJ_00289 or EBJKAJ_00570

94. Ribonucleoside-diphosphate reductase (UDP) (RNDR4), EC 1.17.4.1
   Reduced thioredoxin + UDP => DUDP + H2O + Oxidized thioredoxin  (cytosol)
   Genes: EBJKAJ_00570 or EBJKAJ_01530 or EBJKAJ_01717 or (EBJKAJ_00570 and EBJKAJ_00571) or (EBJKAJ_00570 and EBJKAJ_00571 and EBJKAJ_01530) or (EBJKAJ_00570 and EBJKAJ_00571 and EBJKAJ_02582)

95. Ribonucleoside-diphosphate reductase (UDP) (glutaredoxin) (RNDR4b)
   Glutaredoxin (reduced) + UDP => DUDP + Glutaredoxin (oxidized) + H2O  (cytosol)
   Genes: EBJKAJ_00067 or EBJKAJ_00289 or EBJKAJ_00570